Lactobacillus brevis strain D7 (Tjmoutinho/Lactobacillus): Fatty Acid Degradation
Organism: Levilactobacillus brevis
3 reactions and 10 genes.
The model file names no subsystems; reactions are grouped by the subsystem or pathway that their identifiers have in BiGG, VMH, KEGG or MetaCyc, so a group may be only a fragment of its pathway.

reaction | equation | compartment | EC | gene rule | PMID
(S)-3-Hydroxybutanoyl-CoA:NAD+ oxidoreductase | NAD + (S)-3-Hydroxybutyryl-CoA ⇌ NADH + H+ + Acetoacetyl-CoA | cytosol | 1.1.1.211, 1.1.1.35 | (1580_._148_._peg_._2787 or 1580_._148_._peg_._2846 or 1580_._148_._peg_._697) or (1580_._148_._peg_._2787 or 1580_._148_._peg_._2846 or 1580_._148_._peg_._697) | -
Acetyl-CoA:acetyl-CoA C-acetyltransferase | 2 Acetyl-CoA ⇌ CoA + Acetoacetyl-CoA | cytosol | 2.3.1.9 | 1580_._148_._peg_._2562 or 1580_._148_._peg_._2562 | -
primary_alcohol:NAD+ oxidoreductase | NAD + 1-Alcohol ⇌ NADH + H+ + RCHO | cytosol | 1.1.1.1, 1.1.1.71 | 1580_._148_._peg_._1111 or 1580_._148_._peg_._1268 or 1580_._148_._peg_._155 or 1580_._148_._peg_._2477 or 1580_._148_._peg_._2605 or 1580_._148_._peg_._307 | -

Genes: 1580_._148_._peg_._2787, 1580_._148_._peg_._2846, 1580_._148_._peg_._697, 1580_._148_._peg_._2562, 1580_._148_._peg_._1111, 1580_._148_._peg_._1268, 1580_._148_._peg_._155, 1580_._148_._peg_._2477, 1580_._148_._peg_._2605, 1580_._148_._peg_._307